KBase model GCF_000521505.1: Transport
Organism: Advenella mimigardefordensis DPN7
63 reactions and 101 genes.
The model file names no subsystems; reactions are grouped by the subsystem or pathway that their identifiers have in BiGG, VMH, KEGG or MetaCyc, so a group may be only a fragment of its pathway.

1. Transport of dicarboxylates, extracellular, EC 2.A.56.-.-
   H+ [extracellular space] + Fumarate [extracellular space] <=> H+ [cytosol] + Fumarate [cytosol]
   Genes: MIM_RS03410 and MIM_RS04235 and MIM_RS16125 and MIM_RS00980 and MIM_RS01015 and MIM_RS11785 and MIM_RS00540 and MIM_RS04340

2. Transport of succinate, extracellular, EC 2.A.56.-.-
   Succinate [extracellular space] + H+ [extracellular space] <=> Succinate [cytosol] + H+ [cytosol]
   Genes: MIM_RS03410 and MIM_RS04235 and MIM_RS16125 and MIM_RS00980 and MIM_RS01015 and MIM_RS11785 and MIM_RS00540 and MIM_RS04340

3. L-methionine R-oxide transport via ABC system
   H2O [cytosol] + ATP [cytosol] + L-methionine R-oxide [extracellular space] => ADP [cytosol] + Phosphate [cytosol] + H+ [cytosol] + L-methionine R-oxide [cytosol]
   Genes: MIM_RS00230 and MIM_RS00240 and MIM_RS21145 and MIM_RS21150

4. Lead (Pb+2) ABC transporter
   H2O [cytosol] + ATP [cytosol] + Pb [cytosol] => ADP [cytosol] + Phosphate [cytosol] + H+ [cytosol] + Pb [extracellular space]
   Genes: MIM_RS19535 and MIM_RS13595 and MIM_RS01840 and MIM_RS21900

5. oligopeptide-transporting ATPase, EC 3.6.3.23, 3.A.1.5.-
   H2O [cytosol] + ATP [cytosol] + L-alanylglycine [extracellular space] => ADP [cytosol] + Phosphate [cytosol] + H+ [cytosol] + L-alanylglycine [cytosol]
   Genes: (MIM_RS01465 and MIM_RS04175) or MIM_RS01455 or (MIM_RS01615 and MIM_RS01450 and MIM_RS07110 and MIM_RS18410 and MIM_RS21620 and MIM_RS04180 and MIM_RS18775) or (MIM_RS21600 and MIM_RS04160 and MIM_RS13875 and MIM_RS07095 and MIM_RS13880 and MIM_RS13870) or (MIM_RS18475 and MIM_RS01445 and MIM_RS01625 and MIM_RS18790 and MIM_RS18420)

6. Dipeptide transport via ABC system (ala-thr), EC 3.A.1.5.-
   H2O [cytosol] + ATP [cytosol] + ala-L-Thr-L [extracellular space] => ADP [cytosol] + Phosphate [cytosol] + H+ [cytosol] + ala-L-Thr-L [cytosol]
   Genes: (MIM_RS01465 and MIM_RS04175) or MIM_RS01455 or (MIM_RS01615 and MIM_RS01450 and MIM_RS07110 and MIM_RS18410 and MIM_RS21620 and MIM_RS04180 and MIM_RS18775) or (MIM_RS21600 and MIM_RS04160 and MIM_RS13875 and MIM_RS07095 and MIM_RS13880 and MIM_RS13870) or (MIM_RS18475 and MIM_RS01445 and MIM_RS01625 and MIM_RS18790 and MIM_RS18420)

7. Dipeptide transport via ABC system (ala-glu), EC 3.A.1.5.-
   H2O [cytosol] + ATP [cytosol] + ala-L-glu-L [extracellular space] => ADP [cytosol] + Phosphate [cytosol] + H+ [cytosol] + ala-L-glu-L [cytosol]
   Genes: (MIM_RS01465 and MIM_RS04175) or MIM_RS01455 or (MIM_RS01615 and MIM_RS01450 and MIM_RS07110 and MIM_RS18410 and MIM_RS21620 and MIM_RS04180 and MIM_RS18775) or (MIM_RS21600 and MIM_RS04160 and MIM_RS13875 and MIM_RS07095 and MIM_RS13880 and MIM_RS13870) or (MIM_RS18475 and MIM_RS01445 and MIM_RS01625 and MIM_RS18790 and MIM_RS18420)

8. salicin transport via PEP:Pyr PTS
   Phosphoenolpyruvate [cytosol] + Salicin [extracellular space] <=> Pyruvate [cytosol] + Salicin-6P [cytosol]
   Genes: MIM_RS11515

9. oligopeptide-transporting ATPase, EC 3.6.3.23, 3.A.1.5.-
   H2O [cytosol] + ATP [cytosol] + Cys-Gly [extracellular space] => ADP [cytosol] + Phosphate [cytosol] + H+ [cytosol] + Cys-Gly [cytosol]
   Genes: (MIM_RS01465 and MIM_RS04175) or MIM_RS01455 or (MIM_RS01615 and MIM_RS01450 and MIM_RS07110 and MIM_RS18410 and MIM_RS21620 and MIM_RS04180 and MIM_RS18775) or (MIM_RS21600 and MIM_RS04160 and MIM_RS13875 and MIM_RS07095 and MIM_RS13880 and MIM_RS13870) or (MIM_RS18475 and MIM_RS01445 and MIM_RS01625 and MIM_RS18790 and MIM_RS18420)

10. transport of (r)-3-hydroxybutanoate [extraorganism-cytosol](passive)
   (R)-3-Hydroxybutanoate [extracellular space] <=> (R)-3-Hydroxybutanoate [cytosol]
   Genes: MIM_RS20025

11. Ammonia transport via diffusion
   NH3 [extracellular space] <=> NH3 [cytosol]
   Genes: MIM_RS11510

12. hexanesulfonate transport via ABC system
   H2O [cytosol] + ATP [cytosol] + hexanesulfonate [extracellular space] => ADP [cytosol] + Phosphate [cytosol] + H+ [cytosol] + hexanesulfonate [cytosol]
   Genes: MIM_RS18730 and MIM_RS00800 and MIM_RS08870 and MIM_RS18715 and MIM_RS00810 and MIM_RS00830 and MIM_RS00805 and MIM_RS17905 and MIM_RS17895 and MIM_RS02080 and MIM_RS00835 and MIM_RS00145 and MIM_RS18875 and MIM_RS18725 and MIM_RS18720 and MIM_RS18865 and MIM_RS02085 and MIM_RS17900 and MIM_RS00150 and MIM_RS03290

13. transport of malonate [extraorganism-cytosol](secondary symport)
   Malonate [extracellular space] + Na+ [extracellular space] <=> Malonate [cytosol] + Na+ [cytosol]
   Genes: MIM_RS04145 and MIM_RS04150

14. oligopeptide-transporting ATPase, EC 3.6.3.23, 3.A.1.5.-
   H2O [cytosol] + ATP [cytosol] + Gly-Met [extracellular space] => ADP [cytosol] + Phosphate [cytosol] + H+ [cytosol] + Gly-Met [cytosol]
   Genes: (MIM_RS01465 and MIM_RS04175) or MIM_RS01455 or (MIM_RS01615 and MIM_RS01450 and MIM_RS07110 and MIM_RS18410 and MIM_RS21620 and MIM_RS04180 and MIM_RS18775) or (MIM_RS21600 and MIM_RS04160 and MIM_RS13875 and MIM_RS07095 and MIM_RS13880 and MIM_RS13870) or (MIM_RS18475 and MIM_RS01445 and MIM_RS01625 and MIM_RS18790 and MIM_RS18420)

15. Proline-specific permease
   H+ [extracellular space] + GABA [extracellular space] <=> H+ [cytosol] + GABA [cytosol]
   Genes: MIM_RS19275

16. cytochrome oxidase bo3 (ubiquinol-8: 2.5 protons)
   0.5 O2 [cytosol] + 2.5 H+ [cytosol] + Ubiquinol-8 [cytosol] => H2O [cytosol] + 2.5 H+ [extracellular space] + Ubiquinone-8 [cytosol]
   Genes: MIM_RS06045 or MIM_RS06035 or MIM_RS06030 or MIM_RS06040 or (MIM_RS15845 and MIM_RS14050 and MIM_RS14045 and MIM_RS15850) or MIM_RS07015 or (MIM_RS02595 and MIM_RS02600)

17. Hexadecanoate transport via proton symport
   H+ [extracellular space] + Palmitate [extracellular space] <=> H+ [cytosol] + Palmitate [cytosol]
   Genes: MIM_RS12440

18. oligopeptide-transporting ATPase, EC 3.6.3.23, 3.A.1.5.-
   H2O [cytosol] + ATP [cytosol] + ala-L-asp-L [extracellular space] => ADP [cytosol] + Phosphate [cytosol] + H+ [cytosol] + ala-L-asp-L [cytosol]
   Genes: (MIM_RS01465 and MIM_RS04175) or MIM_RS01455 or (MIM_RS01450 and MIM_RS01615 and MIM_RS07110 and MIM_RS18410 and MIM_RS21620 and MIM_RS04180 and MIM_RS18775) or (MIM_RS21600 and MIM_RS04160 and MIM_RS13875 and MIM_RS07095 and MIM_RS13880 and MIM_RS13870) or (MIM_RS18475 and MIM_RS01445 and MIM_RS01625 and MIM_RS18790 and MIM_RS18420)

19. Gly-Phe ABC transporters, EC 3.A.1.5.-
   H2O [cytosol] + ATP [cytosol] + Gly-Phe [extracellular space] => ADP [cytosol] + Phosphate [cytosol] + H+ [cytosol] + Gly-Phe [cytosol]
   Genes: (MIM_RS01465 and MIM_RS04175) or MIM_RS01455 or (MIM_RS01615 and MIM_RS01450 and MIM_RS07110 and MIM_RS18410 and MIM_RS21620 and MIM_RS04180 and MIM_RS18775) or (MIM_RS21600 and MIM_RS04160 and MIM_RS13875 and MIM_RS07095 and MIM_RS13880 and MIM_RS13870) or (MIM_RS18475 and MIM_RS01445 and MIM_RS01625 and MIM_RS18790 and MIM_RS18420)

20. ferrichrome transport via ABC system
   H2O [cytosol] + ATP [cytosol] + Ferrichrome [extracellular space] => ADP [cytosol] + Phosphate [cytosol] + H+ [cytosol] + Ferrichrome [cytosol]
   Genes: MIM_RS18940 or (MIM_RS15825 and MIM_RS15815)

21. Gly-Cys ABC transporters, EC 3.A.1.5.-
   H2O [cytosol] + ATP [cytosol] + Gly-Cys [extracellular space] => ADP [cytosol] + Phosphate [cytosol] + H+ [cytosol] + Gly-Cys [cytosol]
   Genes: (MIM_RS01465 and MIM_RS04175) or MIM_RS01455 or (MIM_RS01615 and MIM_RS01450 and MIM_RS07110 and MIM_RS18410 and MIM_RS21620 and MIM_RS04180 and MIM_RS18775) or (MIM_RS21600 and MIM_RS04160 and MIM_RS13875 and MIM_RS07095 and MIM_RS13880 and MIM_RS13870) or (MIM_RS18475 and MIM_RS01445 and MIM_RS01625 and MIM_RS18790 and MIM_RS18420)

22. oligopeptide-transporting ATPase, EC 3.6.3.23, 3.A.1.5.-
   H2O [cytosol] + ATP [cytosol] + Gly-Gln [extracellular space] => ADP [cytosol] + Phosphate [cytosol] + H+ [cytosol] + Gly-Gln [cytosol]
   Genes: (MIM_RS01465 and MIM_RS04175) or MIM_RS01455 or (MIM_RS01615 and MIM_RS01450 and MIM_RS07110 and MIM_RS18410 and MIM_RS21620 and MIM_RS04180 and MIM_RS18775) or (MIM_RS21600 and MIM_RS04160 and MIM_RS13875 and MIM_RS07095 and MIM_RS13880 and MIM_RS13870) or (MIM_RS18475 and MIM_RS01445 and MIM_RS01625 and MIM_RS18790 and MIM_RS18420)

23. iron (III) dicitrate transport via ABC system
   H2O [cytosol] + ATP [cytosol] + 2 Citrate [extracellular space] + fe3 [extracellular space] => ADP [cytosol] + Phosphate [cytosol] + H+ [cytosol] + 2 Citrate [cytosol] + fe3 [cytosol]
   Genes: MIM_RS00960 and MIM_RS16200

24. monosaccharide-transporting ATPase, EC 3.6.3.17
   H2O [cytosol] + ATP [cytosol] + Thyminose [extracellular space] => ADP [cytosol] + Phosphate [cytosol] + H+ [cytosol] + Thyminose [cytosol]
   Genes: MIM_RS21035 and MIM_RS21020 and MIM_RS21025

25. Arsenate transporter
   Arsenate [cytosol] => Arsenate [extracellular space]
   Genes: MIM_RS10425

26. ZN2t4
   Zn2+ [cytosol] + H+ [extracellular space] + K+ [extracellular space] <=> Zn2+ [extracellular space] + H+ [cytosol] + K+ [cytosol]
   Genes: MIM_RS01100

27. Gly-Try ABC transporters, EC 3.A.1.5.-
   H2O [cytosol] + ATP [cytosol] + Gly-Tyr [extracellular space] => ADP [cytosol] + Phosphate [cytosol] + H+ [cytosol] + Gly-Tyr [cytosol]
   Genes: (MIM_RS01465 and MIM_RS04175) or MIM_RS01455 or (MIM_RS01450 and MIM_RS01615 and MIM_RS07110 and MIM_RS18410 and MIM_RS21620 and MIM_RS04180 and MIM_RS18775) or (MIM_RS21600 and MIM_RS04160 and MIM_RS13875 and MIM_RS07095 and MIM_RS13880 and MIM_RS13870) or (MIM_RS18475 and MIM_RS01445 and MIM_RS01625 and MIM_RS18790 and MIM_RS18420)

28. Proton sodium antiport
   H+ [cytosol] + Na+ [extracellular space] <=> H+ [extracellular space] + Na+ [cytosol]
   Genes: MIM_RS01905

29. Tetradecanoate transport via proton symport
   H+ [extracellular space] + Myristic acid [extracellular space] <=> H+ [cytosol] + Myristic acid [cytosol]
   Genes: MIM_RS12440

30. cobalt transport in/out via permease (no H+)
   Co2+ [cytosol] <=> Co2+ [extracellular space]
   Genes: MIM_RS06920

31. L-methionine S-oxide transport via ABC system
   H2O [cytosol] + ATP [cytosol] + L-Methionine S-oxide [extracellular space] => ADP [cytosol] + Phosphate [cytosol] + H+ [cytosol] + L-Methionine S-oxide [cytosol]
   Genes: MIM_RS00230 and MIM_RS00240 and MIM_RS21145 and MIM_RS21150

32. chlorideion transport out via diffusion
   Cl- [cytosol] <=> Cl- [extracellular space]
   Genes: MIM_RS15785 and MIM_RS08750 and MIM_RS07900

33. oligopeptide-transporting ATPase, EC 3.6.3.23, 3.A.1.5.-
   H2O [cytosol] + ATP [cytosol] + Ala-Leu [extracellular space] => ADP [cytosol] + Phosphate [cytosol] + H+ [cytosol] + Ala-Leu [cytosol]
   Genes: (MIM_RS01465 and MIM_RS04175) or MIM_RS01455 or (MIM_RS01615 and MIM_RS01450 and MIM_RS07110 and MIM_RS18410 and MIM_RS21620 and MIM_RS04180 and MIM_RS18775) or (MIM_RS21600 and MIM_RS04160 and MIM_RS13875 and MIM_RS07095 and MIM_RS13880 and MIM_RS13870) or (MIM_RS18475 and MIM_RS01445 and MIM_RS01625 and MIM_RS18790 and MIM_RS18420)

34. nitrate-transporting ATPase, EC 3.6.3.26, 7.3.2.e
   H2O [cytosol] + ATP [cytosol] + Nitrate [extracellular space] => ADP [cytosol] + Phosphate [cytosol] + H+ [cytosol] + Nitrate [cytosol]
   Genes: MIM_RS00140

35. nitrate transport in via proton symport
   H+ [extracellular space] + Nitrate [extracellular space] <=> H+ [cytosol] + Nitrate [cytosol]
   Genes: MIM_RS20385 and MIM_RS06705

36. cadminum transport out via antiport
   H+ [extracellular space] + K+ [extracellular space] + Cd2+ [cytosol] <=> H+ [cytosol] + K+ [cytosol] + Cd2+ [extracellular space]
   Genes: MIM_RS01100

37. cysteate transport via ABC system
   H2O [cytosol] + ATP [cytosol] + L-Cysteate [extracellular space] => ADP [cytosol] + Phosphate [cytosol] + H+ [cytosol] + L-Cysteate [cytosol]
   Genes: MIM_RS18730 and MIM_RS00800 and MIM_RS08870 and MIM_RS18715 and MIM_RS00810 and MIM_RS00830 and MIM_RS00805 and MIM_RS17905 and MIM_RS17895 and MIM_RS02080 and MIM_RS00835 and MIM_RS00145 and MIM_RS18875 and MIM_RS18725 and MIM_RS18720 and MIM_RS18865 and MIM_RS02085 and MIM_RS17900 and MIM_RS00150 and MIM_RS03290

38. oligopeptide-transporting ATPase, EC 3.6.3.23
   H2O [cytosol] + ATP [cytosol] + gly-asp-L [extracellular space] => ADP [cytosol] + Phosphate [cytosol] + H+ [cytosol] + gly-asp-L [cytosol]
   Genes: (MIM_RS01465 and MIM_RS04175) or MIM_RS01455 or (MIM_RS01450 and MIM_RS01615 and MIM_RS07110 and MIM_RS18410 and MIM_RS21620 and MIM_RS04180 and MIM_RS18775) or (MIM_RS21600 and MIM_RS04160 and MIM_RS13875 and MIM_RS07095 and MIM_RS13880 and MIM_RS13870) or (MIM_RS18475 and MIM_RS01445 and MIM_RS01625 and MIM_RS18790 and MIM_RS18420)

39. Fe(III)dicitrate-ABC transport, EC 3.6.3.34, 7.2.2.r
   H2O [cytosol] + ATP [cytosol] + Fe(III)dicitrate [extracellular space] => ADP [cytosol] + Phosphate [cytosol] + H+ [cytosol] + Fe(III)dicitrate [cytosol]
   Genes: MIM_RS00960 and MIM_RS16200

40. MOPS transport via ABC system
   H2O [cytosol] + ATP [cytosol] + MOPS [extracellular space] => ADP [cytosol] + Phosphate [cytosol] + H+ [cytosol] + MOPS [cytosol]
   Genes: MIM_RS18730 and MIM_RS00800 and MIM_RS17905 and MIM_RS08870 and MIM_RS00810 and MIM_RS00830 and MIM_RS00805 and MIM_RS18715 and MIM_RS00835 and MIM_RS17895 and MIM_RS00145 and MIM_RS18875 and MIM_RS18725 and MIM_RS18865 and MIM_RS18720 and MIM_RS03290 and MIM_RS02085 and MIM_RS17900 and MIM_RS00150 and MIM_RS02080

41. Hypoxanthine ion-coupled transport
   H+ [extracellular space] + HYXN [extracellular space] <=> H+ [cytosol] + HYXN [cytosol]
   Genes: MIM_RS11255

42. Dipeptide transport via ABC system (gly-pro-L), EC 3.A.1.5.-
   H2O [cytosol] + ATP [cytosol] + gly-pro-L [extracellular space] => ADP [cytosol] + Phosphate [cytosol] + H+ [cytosol] + gly-pro-L [cytosol]
   Genes: (MIM_RS01465 and MIM_RS04175) or MIM_RS01455 or (MIM_RS01615 and MIM_RS01450 and MIM_RS07110 and MIM_RS18410 and MIM_RS21620 and MIM_RS04180 and MIM_RS18775) or (MIM_RS21600 and MIM_RS04160 and MIM_RS13875 and MIM_RS07095 and MIM_RS13880 and MIM_RS13870) or (MIM_RS18475 and MIM_RS01445 and MIM_RS01625 and MIM_RS18790 and MIM_RS18420)

43. sulfate transport in via proton symport, EC 2.A.53.-.-
   Sulfate [extracellular space] + H+ [extracellular space] <=> Sulfate [cytosol] + H+ [cytosol]
   Genes: MIM_RS12955

44. cytochrome-c oxidase (H+/e- = 2), EC 1.9.3.1
   0.5 O2 [cytosol] + 6 H+ [cytosol] + 2 Cytochrome c2+ [cytosol] <=> H2O [cytosol] + 4 H+ [extracellular space] + 2 Cytochrome c3+ [cytosol]
   Genes: MIM_RS02385 and MIM_RS02375

45. D-ribose transport out via ABC system, EC 3.A.1.2.-
   H2O [cytosol] + ATP [cytosol] + D-Ribose [cytosol] => ADP [cytosol] + Phosphate [cytosol] + H+ [cytosol] + D-Ribose [extracellular space]
   Genes: MIM_RS21035 and MIM_RS21020 and MIM_RS21025

46. Gly-Leu ABC transporters, EC 3.A.1.5.-
   H2O [cytosol] + ATP [cytosol] + Gly-Leu [extracellular space] => ADP [cytosol] + Phosphate [cytosol] + H+ [cytosol] + Gly-Leu [cytosol]
   Genes: (MIM_RS01465 and MIM_RS04175) or MIM_RS01455 or (MIM_RS01450 and MIM_RS01615 and MIM_RS07110 and MIM_RS18410 and MIM_RS21620 and MIM_RS04180 and MIM_RS18775) or (MIM_RS21600 and MIM_RS04160 and MIM_RS13875 and MIM_RS07095 and MIM_RS13880 and MIM_RS13870) or (MIM_RS18475 and MIM_RS01445 and MIM_RS01625 and MIM_RS18790 and MIM_RS18420)

47. O2 transport via diffusion
   O2 [extracellular space] <=> O2 [cytosol]

48. choline transport via proton symport
   H+ [extracellular space] + Choline [extracellular space] <=> H+ [cytosol] + Choline [cytosol]
   Genes: MIM_RS17445

49. Dipeptide transport via ABC system (gly-glu)
   H2O [cytosol] + ATP [cytosol] + gly-glu-L [extracellular space] => ADP [cytosol] + Phosphate [cytosol] + H+ [cytosol] + gly-glu-L [cytosol]
   Genes: (MIM_RS01465 and MIM_RS04175) or MIM_RS01455 or (MIM_RS01450 and MIM_RS01615 and MIM_RS07110 and MIM_RS18410 and MIM_RS21620 and MIM_RS04180 and MIM_RS18775) or (MIM_RS21600 and MIM_RS04160 and MIM_RS13875 and MIM_RS07095 and MIM_RS13880 and MIM_RS13870) or (MIM_RS18475 and MIM_RS01445 and MIM_RS01625 and MIM_RS18790 and MIM_RS18420)

50. oligopeptide-transporting ATPase, EC 3.6.3.23, 3.A.1.5.-
   H2O [cytosol] + ATP [cytosol] + Ala-Gln [extracellular space] => ADP [cytosol] + Phosphate [cytosol] + H+ [cytosol] + Ala-Gln [cytosol]
   Genes: (MIM_RS01465 and MIM_RS04175) or MIM_RS01455 or (MIM_RS01615 and MIM_RS01450 and MIM_RS07110 and MIM_RS18410 and MIM_RS21620 and MIM_RS04180 and MIM_RS18775) or (MIM_RS21600 and MIM_RS04160 and MIM_RS13875 and MIM_RS07095 and MIM_RS13880 and MIM_RS13870) or (MIM_RS18475 and MIM_RS01445 and MIM_RS01625 and MIM_RS18790 and MIM_RS18420)

51. Uracil permease, EC 2.A.40.-.-
   H+ [extracellular space] + Uracil [extracellular space] <=> H+ [cytosol] + Uracil [cytosol]
   Genes: MIM_RS13675

52. Dipeptide transport via ABC system (met-ala), EC 3.A.1.5.-
   H2O [cytosol] + ATP [cytosol] + met-L-ala-L [extracellular space] => ADP [cytosol] + Phosphate [cytosol] + H+ [cytosol] + met-L-ala-L [cytosol]
   Genes: (MIM_RS01465 and MIM_RS04175) or MIM_RS01455 or (MIM_RS01615 and MIM_RS01450 and MIM_RS07110 and MIM_RS18410 and MIM_RS21620 and MIM_RS04180 and MIM_RS18775) or (MIM_RS21600 and MIM_RS04160 and MIM_RS13875 and MIM_RS07095 and MIM_RS13880 and MIM_RS13870) or (MIM_RS18475 and MIM_RS01445 and MIM_RS01625 and MIM_RS18790 and MIM_RS18420)

53. Dipeptide transport via ABC system (gly-asn), EC 3.A.1.5.-
   H2O [cytosol] + ATP [cytosol] + gly-asn-L [extracellular space] => ADP [cytosol] + Phosphate [cytosol] + H+ [cytosol] + gly-asn-L [cytosol]
   Genes: (MIM_RS01465 and MIM_RS04175) or MIM_RS01455 or (MIM_RS01450 and MIM_RS01615 and MIM_RS07110 and MIM_RS18410 and MIM_RS21620 and MIM_RS04180 and MIM_RS18775) or (MIM_RS21600 and MIM_RS04160 and MIM_RS13875 and MIM_RS07095 and MIM_RS13880 and MIM_RS13870) or (MIM_RS18475 and MIM_RS01445 and MIM_RS01625 and MIM_RS18790 and MIM_RS18420)

54. Octadecanoate transport via proton symport
   H+ [extracellular space] + ocdca [extracellular space] <=> H+ [cytosol] + ocdca [cytosol]
   Genes: MIM_RS12440

55. oligopeptide-transporting ATPase, EC 3.6.3.23, 3.A.1.5.-
   H2O [cytosol] + ATP [cytosol] + Ala-His [extracellular space] => ADP [cytosol] + Phosphate [cytosol] + H+ [cytosol] + Ala-His [cytosol]
   Genes: (MIM_RS01465 and MIM_RS04175) or MIM_RS01455 or (MIM_RS01615 and MIM_RS01450 and MIM_RS07110 and MIM_RS18410 and MIM_RS21620 and MIM_RS04180 and MIM_RS18775) or (MIM_RS21600 and MIM_RS04160 and MIM_RS13875 and MIM_RS07095 and MIM_RS13880 and MIM_RS13870) or (MIM_RS18475 and MIM_RS01445 and MIM_RS01625 and MIM_RS18790 and MIM_RS18420)

56. CO2 transporter via diffusion
   CO2 [extracellular space] <=> CO2 [cytosol]

57. transport of 4-hydroxybenzyl alcohol [extraorganism-cytosol](passive)
   4-Hydroxy-benzylalcohol [cytosol] => 4-Hydroxy-benzylalcohol [extracellular space]

58. Copper transport via ABC system
   H2O [cytosol] + ATP [cytosol] + Cu2+ [extracellular space] => ADP [cytosol] + Phosphate [cytosol] + Cu2+ [cytosol] + H+ [cytosol]
   Genes: MIM_RS19535 and MIM_RS13595 and MIM_RS21900 and MIM_RS01840 and MIM_RS11945

59. Copper-transporting ATPase, EC 3.6.3.-, 3.6.3.4, 3.A.3.-.-
   H2O [cytosol] + ATP [cytosol] + Cu2+ [cytosol] => ADP [cytosol] + Phosphate [cytosol] + Cu2+ [extracellular space] + H+ [cytosol]
   Genes: MIM_RS19535 and MIM_RS13595 and MIM_RS21900 and MIM_RS01840 and MIM_RS11945

60. Mg2+-importing ATPase, EC 3.6.3.2, 7.2.2.m
   H2O [cytosol] + ATP [cytosol] + Mg [extracellular space] => ADP [cytosol] + Phosphate [cytosol] + H+ [cytosol] + Mg [cytosol]

61. magnesium transport in/out via permease (no H+), EC 1.A.35.-.-
   Mg [cytosol] <=> Mg [extracellular space]
   Genes: MIM_RS06920

62. EX_pro_L_e
   L-Proline [cytosol] <=> L-Proline [extracellular space]
   Genes: MIM_RS04200

63. L-proline transport in via proton symport
   H+ [extracellular space] + L-Proline [extracellular space] <=> H+ [cytosol] + L-Proline [cytosol]
   Genes: MIM_RS04200